Valine, leucine and isoleucine degradation in Limosilactobacillus fermentum
Subsystem of Lactobacillus fermentum strain 311 (Tjmoutinho/Lactobacillus), a genome-scale metabolic model of Limosilactobacillus fermentum. It holds 5 reactions and 4 genes.
The model file names no subsystems; reactions are grouped by the subsystem or pathway that their identifiers have in BiGG, VMH, KEGG or MetaCyc, so a group may be only a fragment of its pathway.

1. (2S,3S)-3-hydroxy-2-methylbutanoyl-CoA:NAD+ oxidoreductase, EC 1.1.1.178, 1.1.1.35
   NAD + 2-methyl-3-hydroxy-butyryl-CoA ⇌ NADH + H+ + 2-Methylacetoacetyl-CoA  (cytosol)
   Genes: 1613_._166_._peg_._244 or 1613_._166_._peg_._244

2. acetyl-CoA:propanoyl-CoA 2-C-acetyltransferase, EC 2.3.1.16, 2.3.1.9
   Acetyl-CoA + Propionyl-CoA ⇌ CoA + 2-Methylacetoacetyl-CoA  (cytosol)
   Genes: 1613_._166_._peg_._234

3. L-Isoleucine:2-oxoglutarate aminotransferase, EC 2.6.1.42
   2-Oxoglutarate + L-Isoleucine ⇌ L-Glutamate + 3MOP  (cytosol)
   Genes: 1613_._166_._peg_._1569 or 1613_._166_._peg_._2117

4. L-Valine:2-oxoglutarate aminotransferase, EC 2.6.1.42, 2.6.1.6
   2-Oxoglutarate + L-Valine ⇌ L-Glutamate + 3-Methyl-2-oxobutanoate  (cytosol)
   Genes: 1613_._166_._peg_._1569 or 1613_._166_._peg_._2117

5. L-Leucine:2-oxoglutarate aminotransferase, EC 2.6.1.42, 2.6.1.6, 2.6.1.67
   2-Oxoglutarate + L-Leucine ⇌ L-Glutamate + 4MOP  (cytosol)
   Genes: 1613_._166_._peg_._1569 or 1613_._166_._peg_._2117

Genes: 1613_._166_._peg_._244, 1613_._166_._peg_._1569, 1613_._166_._peg_._2117, 1613_._166_._peg_._234